One subsystem of MEint6647 (celawson87/reverseEcology), a genome-scale metabolic model of an organism or community that the file does not name: 7 reactions and 13 genes.
The model file names no subsystems; reactions are grouped by the subsystem or pathway that their identifiers have in BiGG, VMH, KEGG or MetaCyc, so a group may be only a fragment of its pathway.

- L-Arginine + H+ => CO2 + Agmatine in the cytosol. L-Arginine carboxy-lyase (EC 4.1.1.19), encoded by MEint6647_CDS_1731.
- H2O + Agmatine => NH3 + N-Carbamoylputrescine in the cytosol. Agmatine iminohydrolase (EC 3.5.3.12), encoded by MEint6647_CDS_1322.
- H2O + NAD + L-Glutamate5-semialdehyde => NADH + L-Glutamate + 2 H+ in the cytosol. L-Glutamate 5-semialdehyde:NAD+ oxidoreductase (EC 1.2.1.88, 1.5.1.12), encoded by MEint6647_CDS_1442.
- Ornithine => NH3 + H+ + L-Proline in the cytosol. L-Ornithine ammonia-lyase(cyclizing) (EC 4.3.1.12), encoded by MEint6647_CDS_1730.
- H2O + NADP + 4-Aminobutanal => NADPH + 2 H+ + GABA in the cytosol. 4-Aminobutyraldehyde:NAD+ oxidoreductase (EC 1.2.1.3), encoded by MEint6647_CDS_947 or MEint6647_CDS_1158 or MEint6647_CDS_1313 or MEint6647_CDS_1132 or MEint6647_CDS_1722.
- trans-4-Hydroxy-L-proline <=> cis-4-Hydroxy-D-proline in the cytosol. trans-4-Hydroxy-L-proline 2-epimerase (EC 5.1.1.8), encoded by MEint6647_CDS_1050.
- H2O + NAD + 4-Aminobutanal => NADH + 2 H+ + GABA in the cytosol. 4-aminobutanal:NAD+ 1-oxidoreductase (EC 1.2.1.-, 1.2.1.19, 1.2.1.3), encoded by (MEint6647_CDS_1877 or MEint6647_CDS_1237 or MEint6647_CDS_943) or (MEint6647_CDS_947 or MEint6647_CDS_1158 or MEint6647_CDS_1313 or MEint6647_CDS_1132 or MEint6647_CDS_1722).

Subsystem: Arginine and proline metabolism